A KEGG organism pathway
Organism: Perca fluviatilis (European perch) (Eukaryotes > Animals > Fishes > other Teleostei)
Derived from the reference map by orthology, which does not show that the pathway is active here.
Only part of this genome's gene assignments is listed here. (part 6 of 7)

Further reactions
  N-Acylsphingosine <=> Glucosylceramide. Glucosylceramide + H2O <=> D-Glucose + N-Acylsphingosine (R01498, EC 3.2.1.45). Catalysed by glucosylceramidase: gba1 (120561873); non-lysosomal glucosylceramidase: gba2 (120573200).
  N-Acylsphingosine <=> Sphingomyelin. Sphingomyelin + H2O <=> N-Acylsphingosine + Choline phosphate (R02541, EC 3.1.4.12). Catalysed by sphingomyelin phosphodiesterase: smpd1 (120544250); sphingomyelin phosphodiesterase 2: smpd2b (120558004); sphingomyelin phosphodiesterase 3: smpd3 (120564421); sphingomyelin phosphodiesterase 4: smpd4 (120557327).
  N-Acylsphingosine <=> Galactosylceramide. Galactosylceramide + H2O <=> D-Galactose + N-Acylsphingosine (R03617, EC 3.2.1.46). Catalysed by galactosylceramidase: galcb.
  Galactosylceramide <=> GM4. Galactosylceramide + N-Acetylneuraminate <=> GM4 + H2O (R04018, EC 3.2.1.18). Catalysed by sialidase-2/3/4: neu3.1 (120544497).
  Galactosylceramide <=> Sulfatide. Sulfatide + H2O <=> Galactosylceramide + Sulfate (R04856, EC 3.1.6.8). Catalysed by arylsulfatase A: arsa (120563980).
  N-Acylsphingosine <=> Ceramide 1-phosphate. Ceramide 1-phosphate + H2O <=> N-Acylsphingosine + Orthophosphate (R06522, EC 3.1.3.4). Catalysed by phospholipid phosphatase: plpp1a, plpp2a, 120561162, plpp2b, plpp3, 120568033, ppap2d.
  N-Acylsphingosine <=> Sphingomyelin. N-Acylsphingosine + Phosphatidylcholine <=> Sphingomyelin + 1,2-Diacyl-sn-glycerol (R08969, EC 2.7.8.27). Catalysed by sphingomyelin synthase / ceramide phosphoethanolamine synthase / phosphatidylethanolamine phospholipase C: zgc:91976 (120547790), sgms2a (120562470).
  S-Formylglutathione <=> Formate. S-Formylglutathione + H2O <=> Formate + Glutathione (R00527, EC 3.1.2.12). Catalysed by S-formylglutathione hydrolase: 120559227.
  (GlcNAc)2 (Man)5 (Asn)1 <=> (GlcNAc)3 (Man)5 (Asn)1. UDP-N-acetyl-D-glucosamine + G00012 <=> UDP + G00013 (R05983, EC 2.4.1.101). Catalysed by alpha-1,3-mannosyl-glycoprotein beta-1,2-N-acetylglucosaminyltransferase: mgat1a (120563045).
  (GalNAc)2 (GlcA)1 (S)2 <=> DWA-2. G12336 + H2O <=> DWA-2 + N-Acetylgalactosamine 4-sulfate (R07825, EC 3.2.1.35). Catalysed by hyaluronoglucosaminidase: hyal2b, hyal6, hyal4.
  Dopamine <=> 3,4-Dihydroxyphenylacetaldehyde. Dopamine + H2O + Oxygen <=> 3,4-Dihydroxyphenylacetaldehyde + Ammonia + Hydrogen peroxide (R04300, EC 1.4.3.21, 1.4.3.4). Catalysed by monoamine oxidase: maoa; primary-amine oxidase: aoc2.
  Dopamine <=> 3-Methoxytyramine. S-Adenosyl-L-methionine + Dopamine <=> S-Adenosyl-L-homocysteine + 3-Methoxytyramine (R04301, EC 2.1.1.6). Catalysed by catechol O-methyltransferase: tomt (120550894), comtb (120558210), 120566411.
  3-Methoxytyramine <=> 3-Methoxy-4-hydroxyphenylacetaldehyde. 3-Methoxytyramine + H2O + Oxygen <=> 3-Methoxy-4-hydroxyphenylacetaldehyde + Hydrogen peroxide + Ammonia (R04890, EC 1.4.3.4). Catalysed by monoamine oxidase: maoa.
  3-Methoxy-4-hydroxyphenylacetaldehyde <=> Homovanillate. 3-Methoxy-4-hydroxyphenylacetaldehyde + NAD+ + H2O <=> Homovanillate + NADH + H+ (R04888, EC 1.2.1.5). Catalysed by aldehyde dehydrogenase (NAD(P)+): aldh3b4.
  Homovanillate <=> 3,4-Dihydroxyphenylacetate. S-Adenosyl-L-methionine + 3,4-Dihydroxyphenylacetate <=> S-Adenosyl-L-homocysteine + Homovanillate (R03304, EC 2.1.1.6). Catalysed by catechol O-methyltransferase: tomt, comtb, 120566411.
  3-Methoxy-4-hydroxyphenylacetaldehyde <=> Homovanillate. 3-Methoxy-4-hydroxyphenylacetaldehyde + NADP+ + H2O <=> Homovanillate + NADPH + H+ (R04889, EC 1.2.1.5). Catalysed by aldehyde dehydrogenase (NAD(P)+): aldh3b4.
  gamma-L-Glutamyl-L-cysteine <=> 5-Oxoproline + L-Cysteine (R02743, EC 4.3.2.9). Catalysed by gamma-glutamylcyclotransferase: ggctb (120562693), ggcta (120571478).
  5-Oxoproline <=> L-Glutamate. ATP + 5-Oxoproline + 2 H2O <=> ADP + Orthophosphate + L-Glutamate (R00251, EC 3.5.2.9). Catalysed by 5-oxoprolinase (ATP-hydrolysing): oplah (120552308).
  Propanoate <=> Propanoyl-CoA. ATP + Propanoate + CoA <=> AMP + Diphosphate + Propanoyl-CoA (R00925, EC 6.2.1.1, 6.2.1.17). Catalysed by acetyl-CoA synthetase: 120546187, acss2, acss2l; propionyl-CoA synthetase: acss3 (120553276).
  D-Tagatose 6-phosphate <=> D-Tagatose 1,6-bisphosphate. D-Tagatose 6-phosphate + ATP <=> D-Tagatose 1,6-bisphosphate + ADP (R03236, EC 2.7.1.11). Catalysed by 6-phosphofructokinase 1: pfkpa, pfkmb, 120558868, 120567865, pfkla.
  D-Tagatose 6-phosphate <=> D-Tagatose 1,6-bisphosphate. CTP + D-Tagatose 6-phosphate <=> CDP + D-Tagatose 1,6-bisphosphate (R03237, EC 2.7.1.11). Catalysed by 6-phosphofructokinase 1: pfkpa, pfkmb, 120558868, 120567865, pfkla.
  D-Tagatose 6-phosphate <=> D-Tagatose 1,6-bisphosphate. UTP + D-Tagatose 6-phosphate <=> UDP + D-Tagatose 1,6-bisphosphate (R03238, EC 2.7.1.11). Catalysed by 6-phosphofructokinase 1: pfkpa, pfkmb, 120558868, 120567865, pfkla.
  D-Tagatose 6-phosphate <=> D-Tagatose 1,6-bisphosphate. ITP + D-Tagatose 6-phosphate <=> IDP + D-Tagatose 1,6-bisphosphate (R03239, EC 2.7.1.11). Catalysed by 6-phosphofructokinase 1: pfkpa, pfkmb, 120558868, 120567865, pfkla.
  1D-myo-Inositol 1,3,4,5-tetrakisphosphate <=> 1D-myo-Inositol 1,3,4-trisphosphate. ATP + 1D-myo-Inositol 1,3,4-trisphosphate <=> ADP + 1D-myo-Inositol 1,3,4,5-tetrakisphosphate (R03428, EC 2.7.1.159). Catalysed by inositol-1,3,4-trisphosphate 5/6-kinase / inositol-tetrakisphosphate 1-kinase: 120545128, itpk1b.
  4-Aminobutyraldehyde <=> 4-Aminobutanoate. 4-Aminobutyraldehyde + NADP+ + H2O <=> 4-Aminobutanoate + NADPH + H+ (R01986, EC 1.2.1.3). Catalysed by aldehyde dehydrogenase family 9 member A1: 120563116, aldh9a1b; aldehyde dehydrogenase family 7 member A1: aldh7a1.
  4-Aminobutyraldehyde <=> 4-Aminobutanoate. 4-Aminobutyraldehyde + NAD+ + H2O <=> 4-Aminobutanoate + NADH + H+ (R02549, EC 1.2.1.3). Catalysed by aldehyde dehydrogenase family 9 member A1: 120563116, aldh9a1b; aldehyde dehydrogenase family 7 member A1: aldh7a1.
  N-Methylputrescine <=> 1-Methylpyrrolinium. N-Methylputrescine + Oxygen + H+ <=> 1-Methylpyrrolinium + Hydrogen peroxide + Ammonia (R04027, EC 1.4.3.21). Catalysed by primary-amine oxidase: aoc2.
  L-Noradrenaline <=> 3,4-Dihydroxymandelaldehyde. L-Noradrenaline + H2O + Oxygen <=> 3,4-Dihydroxymandelaldehyde + Ammonia + Hydrogen peroxide (R02532, EC 1.4.3.4). Catalysed by monoamine oxidase: maoa.
  3,4-Dihydroxymandelaldehyde <=> L-Adrenaline. L-Adrenaline + H2O + Oxygen <=> 3,4-Dihydroxymandelaldehyde + Methylamine + Hydrogen peroxide (R02919, EC 1.4.3.4). Catalysed by monoamine oxidase: maoa.
  L-Adrenaline <=> L-Metanephrine. S-Adenosyl-L-methionine + L-Adrenaline <=> S-Adenosyl-L-homocysteine + L-Metanephrine (R02920, EC 2.1.1.6). Catalysed by catechol O-methyltransferase: tomt, comtb, 120566411.
  L-Metanephrine <=> 3-Methoxy-4-hydroxyphenylglycolaldehyde. L-Metanephrine + H2O + Oxygen <=> 3-Methoxy-4-hydroxyphenylglycolaldehyde + Hydrogen peroxide + Methylamine (R04894, EC 1.4.3.4). Catalysed by monoamine oxidase: maoa.
  3-Methoxy-4-hydroxyphenylglycolaldehyde <=> 3-Methoxy-4-hydroxymandelate. 3-Methoxy-4-hydroxyphenylglycolaldehyde + NAD+ + H2O <=> 3-Methoxy-4-hydroxymandelate + NADH + H+ (R04891, EC 1.2.1.5). Catalysed by aldehyde dehydrogenase (NAD(P)+): aldh3b4.
  3-Methoxy-4-hydroxyphenylglycolaldehyde <=> 3-Methoxy-4-hydroxymandelate. 3-Methoxy-4-hydroxyphenylglycolaldehyde + NADP+ + H2O <=> 3-Methoxy-4-hydroxymandelate + NADPH + H+ (R04892, EC 1.2.1.5). Catalysed by aldehyde dehydrogenase (NAD(P)+): aldh3b4.
  3,4-Dihydroxyphenylethyleneglycol <=> 3-Methoxy-4-hydroxyphenylethyleneglycol. S-Adenosyl-L-methionine + 3,4-Dihydroxyphenylethyleneglycol <=> S-Adenosyl-L-homocysteine + 3-Methoxy-4-hydroxyphenylethyleneglycol (R04881, EC 2.1.1.6). Catalysed by catechol O-methyltransferase: tomt, comtb, 120566411.
  3,4-Dihydroxymandelaldehyde <=> 3,4-Dihydroxymandelate. 3,4-Dihydroxymandelaldehyde + NAD+ + H2O <=> 3,4-Dihydroxymandelate + NADH + H+ (R04882, EC 1.2.1.5). Catalysed by aldehyde dehydrogenase (NAD(P)+): aldh3b4.
  3,4-Dihydroxymandelate <=> 3-Methoxy-4-hydroxymandelate. S-Adenosyl-L-methionine + 3,4-Dihydroxymandelate <=> S-Adenosyl-L-homocysteine + 3-Methoxy-4-hydroxymandelate (R04887, EC 2.1.1.6). Catalysed by catechol O-methyltransferase: tomt, comtb, 120566411.
  3,4-Dihydroxymandelaldehyde <=> 3,4-Dihydroxymandelate. 3,4-Dihydroxymandelaldehyde + NADP+ + H2O <=> 3,4-Dihydroxymandelate + NADPH + H+ (R04883, EC 1.2.1.5). Catalysed by aldehyde dehydrogenase (NAD(P)+): aldh3b4.
  L-Noradrenaline <=> L-Normetanephrine. S-Adenosyl-L-methionine + L-Noradrenaline <=> S-Adenosyl-L-homocysteine + L-Normetanephrine (R02534, EC 2.1.1.6). Catalysed by catechol O-methyltransferase: tomt, comtb, 120566411.
  L-Normetanephrine <=> 3-Methoxy-4-hydroxyphenylglycolaldehyde. L-Normetanephrine + H2O + Oxygen <=> 3-Methoxy-4-hydroxyphenylglycolaldehyde + Ammonia + Hydrogen peroxide (R04893, EC 1.4.3.4). Catalysed by monoamine oxidase: maoa.
  3'-Phosphoadenylyl sulfate <=> Adenylyl sulfate. 3'-Phosphoadenylyl sulfate + H2O <=> Adenylyl sulfate + Orthophosphate (R00508, EC 3.1.3.7). Catalysed by 3'(2'), 5'-bisphosphate nucleotidase: bpnt1 (120546830); Golgi-resident PAP phosphatase: bpnt2 (120567808).
  D-Galactose <=> Galactitol. D-Galactose + NADH + H+ <=> Galactitol + NAD+ (R01093, EC 1.1.1.21). Catalysed by aldehyde reductase: 120553448.
  D-Galactose <=> Galactitol. D-Galactose + NADPH + H+ <=> Galactitol + NADP+ (R01095, EC 1.1.1.21). Catalysed by aldehyde reductase: 120553448.
  UDP-alpha-D-galactose <=> Lactose. UDP-alpha-D-galactose + D-Glucose <=> UDP + Lactose (R00503, EC 2.4.1.22). Catalysed by beta-1,4-galactosyltransferase 2: b4galt2.
  Lactose <=> alpha-D-Glucose + D-Galactose. Lactose + H2O <=> alpha-D-Glucose + D-Galactose (R01678, EC 3.2.1.108, 3.2.1.23). Catalysed by lactase-phlorizin hydrolase: 120569509; beta-galactosidase: glb1.
  Raffinose <=> Sucrose. Raffinose + H2O <=> D-Galactose + Sucrose (R01103, EC 3.2.1.22). Catalysed by alpha-galactosidase: gla (120566749).
  Melibiose <=> D-Glucose. Melibiose + H2O <=> D-Galactose + D-Glucose (R01101, EC 3.2.1.22). Catalysed by alpha-galactosidase: gla.
  D-Gal alpha 1->6D-Gal alpha 1->6D-Glucose <=> D-Galactose. D-Gal alpha 1->6D-Gal alpha 1->6D-Glucose + H2O <=> D-Galactose + Melibiose (R05549, EC 3.2.1.22). Catalysed by alpha-galactosidase: gla.
  Raffinose <=> Stachyose. Stachyose + H2O <=> Raffinose + D-Galactose (R03634, EC 3.2.1.22). Catalysed by alpha-galactosidase: gla.
  1-Alkyl-2-acylglycerol <=> 1-Alkyl-2-acylglycerophosphoethanolamine. CDP-ethanolamine + 1-Alkyl-2-acylglycerol <=> CMP + 1-Alkyl-2-acylglycerophosphoethanolamine (R06364, EC 2.7.8.1). Catalysed by choline/ethanolamine phosphotransferase: cept1b.
  sn-Glycerol 3-phosphate <=> Glycerone phosphate. sn-Glycerol 3-phosphate + NAD+ <=> Glycerone phosphate + NADH + H+ (R00842, EC 1.1.1.8). Catalysed by glycerol-3-phosphate dehydrogenase (NAD+): gpd1c (120554432), 120557580, 120559695, gpd1l (120562925).
  sn-Glycerol 3-phosphate <=> Glycerol. ATP + Glycerol <=> ADP + sn-Glycerol 3-phosphate (R00847, EC 2.7.1.30). Catalysed by glycerol kinase: gk (120554313).
  sn-Glycerol 3-phosphate <=> Glycerone phosphate. sn-Glycerol 3-phosphate + FAD <=> Glycerone phosphate + FADH2 (R00848, EC 1.1.5.3). Catalysed by glycerol-3-phosphate dehydrogenase: gpd2 (120554396).
  Acylglycerone phosphate <=> O-Alkylglycerone phosphate. Acylglycerone phosphate + Long-chain alcohol <=> O-Alkylglycerone phosphate + Long-chain acid anion (R04311, EC 2.5.1.26). Catalysed by alkyldihydroxyacetonephosphate synthase: agps (120569901).
  1-Alkyl-2-acetyl-sn-glycerol <=> 2-Acetyl-1-alkyl-sn-glycero-3-phosphocholine. CDP-choline + 1-Alkyl-2-acetyl-sn-glycerol <=> CMP + 2-Acetyl-1-alkyl-sn-glycero-3-phosphocholine (R04321, EC 2.7.8.2). Catalysed by choline/ethanolamine phosphotransferase: cept1b.
  2-Acetyl-1-alkyl-sn-glycero-3-phosphocholine <=> 1-Organyl-2-lyso-sn-glycero-3-phosphocholine. Acetyl-CoA + 1-Organyl-2-lyso-sn-glycero-3-phosphocholine <=> CoA + 2-Acetyl-1-alkyl-sn-glycero-3-phosphocholine (R03437, EC 2.3.1.67). Catalysed by lysophospholipid acyltransferase: lpcat4 (120573668).
  1-Organyl-2-lyso-sn-glycero-3-phosphocholine <=> 1-Radyl-2-acyl-sn-glycero-3-phosphocholine. 1-Radyl-2-acyl-sn-glycero-3-phosphocholine + H2O <=> 1-Organyl-2-lyso-sn-glycero-3-phosphocholine + Carboxylate (R07387, EC 3.1.1.4). Catalysed by secretory phospholipase A2: pla2g12a; phospholipase B1, membrane-associated: si:dkey-177p2.18; cytosolic phospholipase A2: pla2g4ab; calcium-independent phospholipase A2: pla2g6.
  2-Acetyl-1-alkyl-sn-glycero-3-phosphocholine <=> 1-Organyl-2-lyso-sn-glycero-3-phosphocholine. 2-Acetyl-1-alkyl-sn-glycero-3-phosphocholine + H2O <=> 1-Organyl-2-lyso-sn-glycero-3-phosphocholine + Acetate (R04452, EC 3.1.1.47). Catalysed by platelet-activating factor acetylhydrolase IB subunit beta/gamma: pafah1b2 (120544438), pafah1b3 (120561866).
  1,2-Diacyl-sn-glycerol <=> Phosphatidate. ATP + 1,2-Diacyl-sn-glycerol <=> ADP + Phosphatidate (R02240, EC 2.7.1.107). Catalysed by diacylglycerol kinase (ATP): 120544569, dgki (120553309), dgkab (120557936), dgkaa (120558949), dgke (120567594), dgkg (120569606), dgkh (120569886), si:dkey-172j4.3 (120572723).
  N-Acetyl-D-glucosamine 6-phosphate <=> D-Glucosamine 6-phosphate. N-Acetyl-D-glucosamine 6-phosphate + H2O <=> D-Glucosamine 6-phosphate + Acetate (R02059, EC 3.5.1.25). Catalysed by N-acetylglucosamine-6-phosphate deacetylase: amdhd2 (120575208).
  cis-4-Hydroxy-D-proline <=> 1-Pyrroline-4-hydroxy-2-carboxylate. cis-4-Hydroxy-D-proline + Oxygen <=> 1-Pyrroline-4-hydroxy-2-carboxylate + Hydrogen peroxide (R04221, EC 1.4.3.3). Catalysed by D-amino-acid oxidase: 120561036.
  3-(Methylthio)propanoate <=> 1,2-Dihydroxy-5-(methylthio)pent-1-en-3-one. 1,2-Dihydroxy-5-(methylthio)pent-1-en-3-one + Oxygen <=> 3-(Methylthio)propanoate + Formate + CO (R07363, EC 1.13.11.53). Catalysed by 1,2-dihydroxy-3-keto-5-methylthiopentene dioxygenase: adi1.
  Phytic acid <=> 1-Diphosinositol pentakisphosphate. ATP + Phytic acid <=> ADP + 1-Diphosinositol pentakisphosphate (R05799, EC 2.7.4.24). Catalysed by inositol-hexakisphosphate/diphosphoinositol-pentakisphosphate 1-kinase: ppip5k1a (120555702), ppip5k1b (120564336).
  1-Diphosinositol pentakisphosphate <=> 1D-myo-Inositol 1,5-bis(diphosphate) 2,3,4,6-tetrakisphosphate. ATP + 1-Diphosinositol pentakisphosphate <=> ADP + 1D-myo-Inositol 1,5-bis(diphosphate) 2,3,4,6-tetrakisphosphate (R10548, EC 2.7.4.21). Catalysed by inositol-hexakisphosphate 5-kinase: ip6k2b (120557238).
  Phytic acid <=> 5-PP-InsP5. ATP + Phytic acid <=> ADP + 5-PP-InsP5 (R09087, EC 2.7.4.21). Catalysed by inositol-hexakisphosphate 5-kinase: ip6k2b.
  5-PP-InsP5 <=> 1D-myo-Inositol 1,5-bis(diphosphate) 2,3,4,6-tetrakisphosphate. ATP + 5-PP-InsP5 <=> ADP + 1D-myo-Inositol 1,5-bis(diphosphate) 2,3,4,6-tetrakisphosphate (R08964, EC 2.7.4.24). Catalysed by inositol-hexakisphosphate/diphosphoinositol-pentakisphosphate 1-kinase: ppip5k1a, ppip5k1b.
  Calcidiol <=> Secalciferol. Calcidiol + 2 Reduced adrenal ferredoxin + 2 H+ + Oxygen <=> Secalciferol + 2 Oxidized adrenal ferredoxin + H2O (R09516, EC 1.14.15.16). Catalysed by vitamin D3 24-hydroxylase: cyp24a1 (120557744).
  Calcitriol <=> Calcitetrol. Calcitriol + 2 Reduced adrenal ferredoxin + 2 H+ + Oxygen <=> Calcitetrol + 2 Oxidized adrenal ferredoxin + H2O (R09515, EC 1.14.15.16). Catalysed by vitamin D3 24-hydroxylase: cyp24a1.
  1-Acylglycerol <=> 1,2-Diacyl-sn-glycerol. Acyl-CoA + 1-Acylglycerol <=> CoA + 1,2-Diacyl-sn-glycerol (R03755, EC 2.3.1.22). Catalysed by 2-acylglycerol O-acyltransferase 2: mogat2 (120544395).
  1-Acylglycerol <=> 1,2-Diacyl-sn-glycerol. 2,3-Dehydroacyl-CoA + 1-Acylglycerol <=> CoA + 1,2-Diacyl-sn-glycerol (R03756, EC 2.3.1.22). Catalysed by 2-acylglycerol O-acyltransferase 2: mogat2.
  Lactosylceramide <=> Globotriaosylceramide. H2O + Globotriaosylceramide <=> D-Galactose + Lactosylceramide (R05961, EC 3.2.1.22). Catalysed by alpha-galactosidase: gla.
  Monosialylgalactosylgloboside <=> V3(NeuAc)2-Gb5Cer. Monosialylgalactosylgloboside + CMP-N-acetylneuraminate <=> V3(NeuAc)2-Gb5Cer + CMP (R13175, EC 2.4.3.8). Catalysed by alpha-N-acetylneuraminate alpha-2,8-sialyltransferase (sialyltransferase 8A): st8sia1.
  GM3 <=> GM2. UDP-N-acetyl-D-galactosamine + GM3 <=> UDP + GM2 (R05939, EC 2.4.1.92). Catalysed by (N-Acetylneuraminyl)-galactosylglucosylceramide N-acetylgalactosaminyltransferase: b4galnt1b (120558034).
  GM2 <=> GM1. UDP-D-galactose + GM2 <=> UDP + GM1 (R05941, EC 2.4.1.62). Catalysed by ganglioside galactosyltransferase: b3galt4 (120559506).
  GD1a <=> GT1a. CMP-N-acetylneuraminate + GD1a <=> CMP + GT1a (R05943, EC 2.4.3.-). Catalysed by alpha-N-acetyl-neuraminate alpha-2,8-sialyltransferase (sialyltransferase 8E): st8sia5.
  GM2 <=> GM1. GM1 + H2O <=> GM2 + D-Galactose (R06010, EC 3.2.1.23). Catalysed by beta-galactosidase: glb1.
  GD3 <=> GD2. UDP-N-acetyl-D-galactosamine + GD3 <=> UDP + GD2 (R05946, EC 2.4.1.92). Catalysed by (N-Acetylneuraminyl)-galactosylglucosylceramide N-acetylgalactosaminyltransferase: b4galnt1b.
  GD2 <=> GD1b. UDP-D-galactose + GD2 <=> UDP + GD1b (R05948, EC 2.4.1.62). Catalysed by ganglioside galactosyltransferase: b3galt4.
  GT1b <=> GQ1b. CMP-N-acetylneuraminate + GT1b <=> CMP + GQ1b (R05950, EC 2.4.99.-). Catalysed by alpha-N-acetyl-neuraminate alpha-2,8-sialyltransferase (sialyltransferase 8E): st8sia5.
  GT3 <=> GT2. UDP-N-acetyl-D-galactosamine + GT3 <=> UDP + GT2 (R05952, EC 2.4.1.92). Catalysed by (N-Acetylneuraminyl)-galactosylglucosylceramide N-acetylgalactosaminyltransferase: b4galnt1b.
  GT2 <=> GT1c. UDP-D-galactose + GT2 <=> UDP + GT1c (R05953, EC 2.4.1.62). Catalysed by ganglioside galactosyltransferase: b3galt4.
  Choline phosphate <=> Choline. Choline phosphate + H2O <=> Choline + Orthophosphate (R06871, EC 3.1.3.75). Catalysed by phosphoethanolamine/phosphocholine phosphatase: phospho1 (120575426).
  Phosphatidylethanolamine <=> Phosphatidate. Phosphatidylethanolamine + H2O <=> Ethanolamine + Phosphatidate (R02051, EC 3.1.4.4). Catalysed by phospholipase D1/2: pld2, pld1a, pld1b; phospholipase D3/4: pld3.
  Phosphatidylethanolamine <=> Phosphatidylserine. Phosphatidylethanolamine + L-Serine <=> Phosphatidylserine + Ethanolamine (R07376, EC 2.7.8.29). Catalysed by phosphatidylserine synthase 2: ptdss2 (120564745).
  CDP-diacylglycerol <=> Phosphatidylglycerophosphate. CDP-diacylglycerol + sn-Glycerol 3-phosphate <=> CMP + Phosphatidylglycerophosphate (R01801, EC 2.7.8.5). Catalysed by CDP-diacylglycerol---glycerol-3-phosphate 3-phosphatidyltransferase: 120551235.
  D-Glucose 6-phosphate <=> D-Glucose. ATP + D-Glucose <=> ADP + D-Glucose 6-phosphate (R00299, EC 2.7.1.2). Catalysed by glucokinase: gck.
  D-Glucose 6-phosphate <=> D-Glucose. D-Glucose 6-phosphate + H2O <=> D-Glucose + Orthophosphate (R00303, EC 3.1.3.9). Catalysed by glucose-6-phosphatase: g6pc3, g6pc1a.2, g6pc1a.1, 120570364.
  D-Glucose 6-phosphate <=> 1D-myo-Inositol 3-phosphate (R07324, EC 5.5.1.4). Catalysed by myo-inositol-1-phosphate synthase: 120548810.
  D-Ornithine <=> 5-Amino-2-oxopentanoic acid. D-Ornithine + H2O + Oxygen <=> 5-Amino-2-oxopentanoic acid + Ammonia + Hydrogen peroxide (R02457, EC 1.4.3.3). Catalysed by D-amino-acid oxidase: 120561036.
  Lactosylceramide <=> Glucosylceramide. Lactosylceramide + H2O <=> Glucosylceramide + D-Galactose (R03355, EC 3.2.1.23). Catalysed by beta-galactosidase: glb1.
  Lactosylceramide <=> GA2. UDP-N-acetyl-D-galactosamine + Lactosylceramide <=> UDP + GA2 (R05938, EC 2.4.1.92). Catalysed by (N-Acetylneuraminyl)-galactosylglucosylceramide N-acetylgalactosaminyltransferase: b4galnt1b.
  GA2 <=> Asialo-GM1. UDP-D-galactose + GA2 <=> UDP + Asialo-GM1 (R05956, EC 2.4.1.62). Catalysed by ganglioside galactosyltransferase: b3galt4.
  GM1b <=> GD1c. CMP-N-acetylneuraminate + GM1b <=> CMP + GD1c (R05958). Catalysed by alpha-N-acetyl-neuraminate alpha-2,8-sialyltransferase (sialyltransferase 8E): st8sia5.
  Lactosylceramide <=> Lactosylceramide sulfate. 3'-Phosphoadenylyl sulfate + Lactosylceramide <=> Adenosine 3',5'-bisphosphate + Lactosylceramide sulfate (R12960, EC 2.8.2.11). Catalysed by galactosylceramide sulfotransferase: gal3st1a.
  Lactosylceramide sulfate <=> Gangliotriaosylceramide-II3 sulfate. UDP-N-acetyl-D-galactosamine + Lactosylceramide sulfate <=> UDP + Gangliotriaosylceramide-II3 sulfate (R12962, EC 2.4.1.92). Catalysed by (N-Acetylneuraminyl)-galactosylglucosylceramide N-acetylgalactosaminyltransferase: b4galnt1b.
  Lactosylceramide <=> Lactosylceramide sulfate. Lactosylceramide sulfate + H2O <=> Lactosylceramide + Sulfate (R12961, EC 3.1.6.8). Catalysed by arylsulfatase A: arsa.
  Glutathione <=> Cys-Gly. Glutathione + H2O <=> Cys-Gly + L-Glutamate (R00494, EC 3.4.19.13). Catalysed by gamma-glutamyltranspeptidase / glutathione hydrolase: 120558485; gamma-glutamyltranspeptidase / glutathione hydrolase / leukotriene-C4 hydrolase: ggt1a (120560899).
  Cys-Gly <=> Glycine + L-Cysteine. Cys-Gly + H2O <=> L-Cysteine + Glycine (R00899, EC 3.4.11.1). Catalysed by leucyl aminopeptidase: zgc:152830 (120560304).
  Glutathione <=> (5-L-Glutamyl)-L-amino acid. Glutathione + L-Amino acid <=> Cys-Gly + (5-L-Glutamyl)-L-amino acid (R01262, EC 2.3.2.2). Catalysed by gamma-glutamyltranspeptidase / glutathione hydrolase: 120558485; gamma-glutamyltranspeptidase / glutathione hydrolase / leukotriene-C4 hydrolase: ggt1a.
  (5-L-Glutamyl)-L-amino acid <=> 5-Oxoproline. (5-L-Glutamyl)-L-amino acid <=> 5-Oxoproline + L-Amino acid (R03749, EC 4.3.2.9). Catalysed by gamma-glutamylcyclotransferase: ggctb, ggcta.
  Glutathione <=> R-S-Glutathione. RX + Glutathione <=> Halide + R-S-Glutathione (R03522, EC 2.5.1.18). Catalysed by glutathione S-transferase kappa 1: 120561967; glutathione transferase: lancl1 (120554152).
  R-S-Glutathione <=> R-S-Cysteinylglycine. R-S-Glutathione + H2O <=> R-S-Cysteinylglycine + L-Glutamate (R03916, EC 2.3.2.2). Catalysed by gamma-glutamyltranspeptidase / glutathione hydrolase: 120558485; gamma-glutamyltranspeptidase / glutathione hydrolase / leukotriene-C4 hydrolase: ggt1a.
  R-S-Cysteinylglycine <=> S-Substituted L-cysteine. R-S-Cysteinylglycine + H2O <=> S-Substituted L-cysteine + Glycine (R04951, EC 3.4.11.1). Catalysed by leucyl aminopeptidase: zgc:152830.
  Glutathione disulfide <=> Glutathione. 2 Glutathione + NADP+ <=> Glutathione disulfide + NADPH + H+ (R00115, EC 1.8.1.7). Catalysed by glutathione reductase (NADPH): gsr (120566436).
  Glutathione <=> 5-Oxoproline + Cys-Gly. Glutathione <=> Cys-Gly + 5-Oxoproline (R11861, EC 4.3.2.7). Catalysed by glutathione-specific gamma-glutamylcyclotransferase: chac1 (120547220), 120549423, 120549424, chac2 (120551798).
  Glutathione disulfide <=> Glutathione. Hydrogen peroxide + 2 Glutathione <=> Glutathione disulfide + 2 H2O (R00274, EC 1.11.1.9). Catalysed by glutathione peroxidase: gpx2 (120549834), gpx9 (120550667), gpx1b (120556823), 120557156, gpx8 (120561435), gpx7 (120564975).
  Glutathione disulfide <=> Glutathione. Insulin + 2 Glutathione <=> Reduced insulin + Glutathione disulfide (R02824, EC 1.8.4.2). Catalysed by protein-disulfide reductase (glutathione): txndc12 (120568623).
  Glutathione disulfide <=> Glutathione. Protein dithiol + Glutathione disulfide <=> Protein disulfide + 2 Glutathione (R03915, EC 1.8.4.2). Catalysed by protein-disulfide reductase (glutathione): txndc12.
  Glutathione disulfide <=> Glutathione. 2 Glutathione + ROOH <=> Glutathione disulfide + H2O + ROH (R12578, EC 1.11.1.27). Catalysed by peroxiredoxin 6: prdx6, 120567998.
  Paragloboside <=> nLc5Cer. UDP-N-acetyl-D-glucosamine + Paragloboside <=> UDP + nLc5Cer (R05975, EC 2.4.1.149). Catalysed by N-acetyllactosaminide beta-1,3-N-acetylglucosaminyltransferase: 120546043, b3gnt2b (120548104).
  nLc5Cer <=> nLc6Cer. UDP-D-galactose + nLc5Cer <=> UDP + nLc6Cer (R06033, EC 2.4.1.-). Catalysed by beta-1,4-galactosyltransferase 3: si:dkey-199f5.8.
  IV2Fuc-nLc4Cer <=> III3,IV2Fuc-nLc4Cer. GDP-L-fucose + IV2Fuc-nLc4Cer <=> GDP + III3,IV2Fuc-nLc4Cer (R06095, EC 2.4.1.152). Catalysed by 4-galactosyl-N-acetylglucosaminide 3-alpha-L-fucosyltransferase: fut9a (120549416).
  Paragloboside <=> III3Fuc-nLc4Cer. GDP-L-fucose + Paragloboside <=> GDP + III3Fuc-nLc4Cer (R06025, EC 2.4.1.152). Catalysed by 4-galactosyl-N-acetylglucosaminide 3-alpha-L-fucosyltransferase: fut9a.
  Dolichyl diphosphate <=> Dolichyl phosphate. Dolichyl diphosphate + H2O <=> Dolichyl phosphate + Orthophosphate (R01004, EC 3.6.1.43). Catalysed by dolichyldiphosphatase: dolpp1 (120545161).
  Pyridoxal <=> Pyridoxal phosphate. Pyridoxal phosphate + H2O <=> Pyridoxal + Orthophosphate (R00173, EC 3.1.3.74). Catalysed by pyridoxal phosphatase: 120560772.
  P1,P3-Bis(5'-adenosyl) triphosphate <=> ADP. P1,P3-Bis(5'-adenosyl) triphosphate + H2O <=> ADP + AMP (R00187, EC 3.6.1.29). Catalysed by bis(5'-adenosyl)-triphosphatase: fhit (120558179).
  L-Asparagine <=> L-Aspartate. L-Asparagine + H2O <=> L-Aspartate + Ammonia (R00485, EC 3.5.1.1). Catalysed by L-asparaginase / beta-aspartyl-peptidase: asrgl1 (120547968), si:dkey-103j14.5 (120548585).
  L-Asparagine <=> L-Aspartate. ATP + L-Aspartate + L-Glutamine + H2O <=> AMP + Diphosphate + L-Asparagine + L-Glutamate (R00578, EC 6.3.5.4). Catalysed by asparagine synthase (glutamine-hydrolysing): asns (120571453).
  IDP <=> IMP. IDP + H2O <=> IMP + Orthophosphate (R00961, EC 3.6.1.6). Catalysed by ectonucleoside triphosphate diphosphohydrolase 5/6: entpd5a; ectonucleoside triphosphate diphosphohydrolase 4: entpd4.
  Ethanol <=> Acetaldehyde. Ethanol + NADP+ <=> Acetaldehyde + NADPH + H+ (R00746, EC 1.1.1.2). Catalysed by alcohol dehydrogenase (NADP+): akr1a1a, akr1a1b.
  P1,P4-Bis(5'-uridyl) tetraphosphate <=> UTP. P1,P4-Bis(5'-uridyl) tetraphosphate + H2O <=> UTP + UMP (R00969, EC 3.6.1.17). Catalysed by bis(5'-nucleosidyl)-tetraphosphatase: nudt2.
  D-Ribose <=> D-Ribose 5-phosphate. ATP + D-Ribose <=> ADP + D-Ribose 5-phosphate (R01051, EC 2.7.1.15). Catalysed by ribokinase: rbks (120548789).
  ADP-ribose <=> D-Ribose 5-phosphate. ADP-ribose + H2O <=> AMP + D-Ribose 5-phosphate (R01054, EC 3.6.1.13). Catalysed by ADP-ribose diphosphatase / 8-oxo-dGDP phosphatase / ADP-D-ribose pyrophosphorylase: nudt5 (120553771).
  P1,P4-Bis(5'-guanosyl) tetraphosphate <=> GTP. P1,P4-Bis(5'-guanosyl) tetraphosphate + H2O <=> GTP + GMP (R01232, EC 3.6.1.17). Catalysed by bis(5'-nucleosidyl)-tetraphosphatase: nudt2.
  2-Oxosuccinamate <=> Oxaloacetate. 2-Oxosuccinamate + H2O <=> Oxaloacetate + Ammonia (R00348, EC 3.5.1.3). Catalysed by omega-amidase: nit2.
  Acyl-[acyl-carrier protein] <=> trans-2,3-Dehydroacyl-[acyl-carrier protein]. Acyl-[acyl-carrier protein] + NADP+ <=> trans-2,3-Dehydroacyl-[acyl-carrier protein] + NADPH + H+ (R01404, EC 1.3.1.-). Catalysed by fatty acid synthase, animal type: fasn; mitochondrial enoyl-[acyl-carrier protein] reductase / trans-2-enoyl-CoA reductase: mecr.
  D-Xylose <=> D-Xylonolactone. D-Xylose + NADP+ <=> D-Xylonolactone + NADPH + H+ (R01430, EC 1.1.1.179). Catalysed by dihydrodiol dehydrogenase / D-xylose 1-dehydrogenase (NADP): dhdh.2 (120555687).
  D-Xylose <=> Xylitol. Xylitol + NADP+ <=> D-Xylose + NADPH + H+ (R01431, EC 1.1.1.21). Catalysed by aldehyde reductase: 120553448.
  Cob(I)alamin <=> Cobamide coenzyme. ATP + Cob(I)alamin <=> Triphosphate + Cobamide coenzyme (R01492, EC 2.5.1.17). Catalysed by cob(I)alamin adenosyltransferase: mmab.
  Deoxycytidine <=> dCMP. dCMP + H2O <=> Deoxycytidine + Orthophosphate (R01664, EC 3.1.3.5, 3.1.3.89). Catalysed by 5'-nucleotidase: nt5c2l1, nt5c1bb, nt5c2a, 120548707, nt5c2b, 120550941, nt5c1aa; 5'-deoxynucleotidase: hddc2.
  Deoxycytidine <=> dCMP. ATP + Deoxycytidine <=> ADP + dCMP (R01666, EC 2.7.1.74). Catalysed by deoxycitidine/deoxyadenosine/deoxyguanosine kinase: dck.
  Pyridoxal <=> Pyridoxamine. Pyridoxamine + H2O + Oxygen <=> Pyridoxal + Ammonia + Hydrogen peroxide (R01710, EC 1.4.3.5). Catalysed by pyridoxamine 5'-phosphate oxidase: pnpo.
  Pyridoxal <=> Pyridoxine. Pyridoxine + Oxygen <=> Pyridoxal + Hydrogen peroxide (R01711, EC 1.4.3.5). Catalysed by pyridoxamine 5'-phosphate oxidase: pnpo.
  (R)-S-Lactoylglutathione <=> (R)-Lactate. (R)-S-Lactoylglutathione + H2O <=> Glutathione + (R)-Lactate (R01736, EC 3.1.2.6). Catalysed by hydroxyacylglutathione hydrolase: 120575138.
  D-Sorbitol <=> alpha-D-Glucose. D-Sorbitol + NADP+ <=> alpha-D-Glucose + NADPH + H+ (R01787, EC 1.1.1.21). Catalysed by aldehyde reductase: 120553448.
  Imidazole-4-acetaldehyde <=> Imidazole-4-acetate. Imidazole-4-acetaldehyde + NAD+ + H2O <=> Imidazole-4-acetate + NADH + H+ (R04065, EC 1.2.1.3). Catalysed by aldehyde dehydrogenase family 9 member A1: 120563116, aldh9a1b; aldehyde dehydrogenase family 7 member A1: aldh7a1.
  N-Methylhistamine <=> Methylimidazole acetaldehyde. N-Methylhistamine + H2O + Oxygen <=> Methylimidazole acetaldehyde + Ammonia + Hydrogen peroxide (R04674, EC 1.4.3.4). Catalysed by monoamine oxidase: maoa.
  Methylimidazole acetaldehyde <=> Methylimidazoleacetic acid. Methylimidazole acetaldehyde + NAD+ + H2O <=> Methylimidazoleacetic acid + NADH + H+ (R04996, EC 1.2.1.5). Catalysed by aldehyde dehydrogenase (NAD(P)+): aldh3b4.
  Prostaglandin H2 <=> Prostaglandin G2. Prostaglandin H2 + Acceptor + H2O <=> Prostaglandin G2 + Reduced acceptor (R00073, EC 1.14.99.1). Catalysed by prostaglandin-endoperoxide synthase 1: ptgs1 (120561455); prostaglandin-endoperoxide synthase 2: ptgs2b (120565849).
  Prostaglandin G2 <=> Arachidonate. Arachidonate + 2 Oxygen <=> Prostaglandin G2 (R01590, EC 1.14.99.1). Catalysed by prostaglandin-endoperoxide synthase 1: ptgs1; prostaglandin-endoperoxide synthase 2: ptgs2b.
  Arachidonate <=> Phosphatidylcholine. Phosphatidylcholine + H2O <=> 1-Acyl-sn-glycero-3-phosphocholine + Arachidonate (R01317, EC 3.1.1.4). Catalysed by secretory phospholipase A2: pla2g12a; phospholipase B1, membrane-associated: si:dkey-177p2.18; cytosolic phospholipase A2: pla2g4ab; calcium-independent phospholipase A2: pla2g6.
  Nicotinamide-beta-riboside <=> Nicotinamide D-ribonucleotide. Nicotinamide D-ribonucleotide + H2O <=> Nicotinamide-beta-riboside + Orthophosphate (R02323, EC 3.1.3.5). Catalysed by 5'-nucleotidase: nt5c2l1, nt5c1bb, nt5c2a, 120548707, nt5c2b, 120550941, nt5c1aa.
  Nicotinamide D-ribonucleotide <=> NAD+. NAD+ + H2O <=> AMP + Nicotinamide D-ribonucleotide (R00103, EC 3.6.1.22, 3.6.1.9). Catalysed by ectonucleotide pyrophosphatase/phosphodiesterase family member 1/3: 120571122; NAD+ diphosphatase: nudt12.
  Nicotinamide D-ribonucleotide <=> NAD+. ATP + Nicotinamide D-ribonucleotide <=> Diphosphate + NAD+ (R00137, EC 2.7.7.1, 2.7.7.18). Catalysed by nicotinamide mononucleotide adenylyltransferase: nmnat2.
  Nicotinamide D-ribonucleotide <=> Nicotinamide. Nicotinamide D-ribonucleotide + Diphosphate <=> Nicotinamide + 5-Phospho-alpha-D-ribose 1-diphosphate (R01271, EC 2.4.2.12). Catalysed by nicotinamide phosphoribosyltransferase: nampt1 (120553202), nampt2 (120556907).
  Bilirubin <=> Biliverdin. Bilirubin + NAD+ <=> Biliverdin + NADH + H+ (R02391, EC 1.3.1.24). Catalysed by biliverdin reductase: blvra (120568829).
  Bilirubin <=> Biliverdin. Bilirubin + NADP+ <=> Biliverdin + NADPH + H+ (R02393, EC 1.3.1.24). Catalysed by biliverdin reductase: blvra.
  Deoxycytidine <=> Deoxyuridine. Deoxycytidine + H2O <=> Deoxyuridine + Ammonia (R02485, EC 3.5.4.5). Catalysed by cytidine deaminase: zgc:103586.
  Deoxyuridine <=> dUMP. ATP + Deoxyuridine <=> ADP + dUMP (R02099, EC 2.7.1.21). Catalysed by thymidine kinase: tk1.
  Deoxyuridine <=> dUMP. dUMP + H2O <=> Deoxyuridine + Orthophosphate (R02102, EC 3.1.3.5, 3.1.3.89). Catalysed by 5'-nucleotidase: nt5c2l1, nt5c1bb, nt5c2a, 120548707, nt5c2b, 120550941, nt5c1aa; 5'-deoxynucleotidase: hddc2.
  Deoxyuridine <=> Uracil. Deoxyuridine + Orthophosphate <=> Uracil + 2-Deoxy-D-ribose 1-phosphate (R02484, EC 2.4.2.3). Catalysed by uridine phosphorylase: upp1, upp2.
  (R)-Lactaldehyde <=> Methylglyoxal. (R)-Lactaldehyde + NAD+ <=> Methylglyoxal + NADH + H+ (R02527, EC 1.1.1.79). Catalysed by glyoxylate/hydroxypyruvate reductase: grhpra.
  (R)-S-Lactoylglutathione <=> Methylglyoxal. (R)-S-Lactoylglutathione <=> Glutathione + Methylglyoxal (R02530, EC 4.4.1.5). Catalysed by lactoylglutathione lyase: glo1 (120555224).
  Prostaglandin F2alpha <=> Prostaglandin E2. Prostaglandin F2alpha + NADP+ <=> Prostaglandin E2 + NADPH + H+ (R02581, EC 1.1.1.184, 1.1.1.189). Catalysed by carbonyl reductase 1: 120548006.

The pathway described above: Metabolic pathways - Perca fluviatilis (European perch)
KEGG pathway pflt01100
